AGORA2 Escherichia coli KTE112: Transport, periplasmatic (part 2 of 6)
Organism: Escherichia coli KTE112
1149 reactions.

reaction | equation | compartment | EC | gene rule | PMID
AKGt2rpp: 2-oxoglutarate reversible transport via symport, periplasmatic | 2-Oxoglutarate [periplasm] + H+ [periplasm] ⇌ 2-Oxoglutarate [cytosol] + H+ [cytosol] | several | - | - | -
ALAASPtex: L-alanyl-L-aspartate diffusion extracellular to periplasm | L-alanyl-L-aspartate [extracellular space] ⇌ L-alanyl-L-aspartate [periplasm] | several | - | - | -
ALAASPabcpp: L-alanyl-L-aspartate transport via ABC system, periplasmatic | L-alanyl-L-aspartate [periplasm] + ATP [cytosol] + H2O [cytosol] → ADP [cytosol] + L-alanyl-L-aspartate [cytosol] + H+ [cytosol] + phosphate [cytosol] | several | - | - | -
ALAGLNtex: L-alanyl-L-glutamine diffusion extracellular to periplasm | L-alanyl-L-glutamine [extracellular space] ⇌ L-alanyl-L-glutamine [periplasm] | several | - | - | -
ALAGLNabcpp: L-alanyl-L-glutamine transport via ABC system, periplasmatic | L-alanyl-L-glutamine [periplasm] + ATP [cytosol] + H2O [cytosol] → ADP [cytosol] + L-alanyl-L-glutamine [cytosol] + H+ [cytosol] + phosphate [cytosol] | several | - | - | -
ALAGLUtex: L-alanyl-L-glutamate diffusion extracellular to periplasm | L-alanyl-L-glutamate [extracellular space] ⇌ L-alanyl-L-glutamate [periplasm] | several | - | - | -
ALAGLUabcpp: L-alanyl-L-glutamate transport via ABC system, periplasmatic | L-alanyl-L-glutamate [periplasm] + ATP [cytosol] + H2O [cytosol] → ADP [cytosol] + L-alanyl-L-glutamate [cytosol] + H+ [cytosol] + phosphate [cytosol] | several | - | - | -
ALAGLYtex: L-alanylglycine diffusion extracellular to periplasm | L-alanylglycine [extracellular space] ⇌ L-alanylglycine [periplasm] | several | - | - | -
ALAGLYabcpp: L-alanylglycine transport via ABC system, periplasmatic | L-alanylglycine [periplasm] + ATP [cytosol] + H2O [cytosol] → ADP [cytosol] + L-alanylglycine [cytosol] + H+ [cytosol] + phosphate [cytosol] | several | - | - | -
ALAHIStex: L-alanyl-L-histidine diffusion extracellular to periplasm | L-alanyl-L-histidine [extracellular space] ⇌ L-alanyl-L-histidine [periplasm] | several | - | - | -
ALAHISabcpp: L-alanyl-L-histidine transport via ABC system, periplasmatic | L-alanyl-L-histidine [periplasm] + ATP [cytosol] + H2O [cytosol] → ADP [cytosol] + L-alanyl-L-histidine [cytosol] + H+ [cytosol] + phosphate [cytosol] | several | - | - | -
ALALEUtex: L-alanyl-L-leucine diffusion extracellular to periplasm | L-alanyl-L-leucine [extracellular space] ⇌ L-alanyl-L-leucine [periplasm] | several | - | - | -
ALALEUabcpp: L-alanyl-L-leucine transport via ABC system, periplasmatic | L-alanyl-L-leucine [periplasm] + ATP [cytosol] + H2O [cytosol] → ADP [cytosol] + L-alanyl-L-leucine [cytosol] + H+ [cytosol] + phosphate [cytosol] | several | - | - | -
ALATHRtex: L-alanyl-L-threonine diffusion extracellular to periplasm | L-alanyl-L-threonine [extracellular space] ⇌ L-alanyl-L-threonine [periplasm] | several | - | - | -
ALATHRabcpp: L-alanyl-L-threonine transport via ABC system, periplasmatic | L-alanyl-L-threonine [periplasm] + ATP [cytosol] + H2O [cytosol] → ADP [cytosol] + L-alanyl-L-threonine [cytosol] + H+ [cytosol] + phosphate [cytosol] | several | - | - | -
ALA_Dtex: D-alanine diffusion extracellular to periplasm | D-alanine [extracellular space] ⇌ D-alanine [periplasm] | several | - | - | -
DALAt2rpp: D-Alanine Transport via Proton Symport, periplasmatic | D-alanine [periplasm] + H+ [periplasm] ⇌ D-alanine [cytosol] + H+ [cytosol] | several | - | - | -
ALA_Ltex: L-alanine diffusion extracellular to periplasm | L-alanine [extracellular space] ⇌ L-alanine [periplasm] | several | - | - | -
ALAPAT4tepp: Transport of Alanine via Pat4, periplasmatic | L-alanine [periplasm] ⇌ L-alanine [cytosol] | several | - | - | -
ALAt2pp: L-alanine transport in via proton symport, periplasmatic | L-alanine [periplasm] + H+ [periplasm] → L-alanine [cytosol] + H+ [cytosol] | several | - | - | -
ALLTNtex: Allantoin diffusion extracellular to periplasm | Allantoin [extracellular space] ⇌ Allantoin [periplasm] | several | - | - | -
ALLTNt2rpp: Allatoin transport in via proton symport, periplasmatic | Allantoin [periplasm] + H+ [periplasm] ⇌ Allantoin [cytosol] + H+ [cytosol] | several | - | - | -
ALPZ_4OH_GLCtex: 4-Hydroxyalprazolam Glucuronide diffusion extracellular to periplasm | 4-Hydroxyalprazolam Glucuronide [extracellular space] ⇌ 4-Hydroxyalprazolam Glucuronide [periplasm] | several | - | - | -
ALPZ_4OH_GLCt2pp: Glucuronate transport in via proton symport 4-Hydroxyalprazolam Glucuronide, periplasmatic | 4-Hydroxyalprazolam Glucuronide [periplasm] + H+ [periplasm] → 4-Hydroxyalprazolam Glucuronide [cytosol] + H+ [cytosol] | several | - | - | -
ALPZ_4OHtepp: beta-glucuronidase reaction product export 4-Hydroxyalprazolam, periplasmatic | 4-Hydroxyalprazolam [cytosol] → 4-Hydroxyalprazolam [periplasm] | several | - | - | -
ALPZ_4OHtex: 4-Hydroxyalprazolam diffusion extracellular to periplasm | 4-Hydroxyalprazolam [extracellular space] ⇌ 4-Hydroxyalprazolam [periplasm] | several | - | - | -
ALPZ_AOH_GLCtex: Alpha-Hydroxyalprazolam Glucuronide diffusion extracellular to periplasm | Alpha-Hydroxyalprazolam Glucuronide [extracellular space] ⇌ Alpha-Hydroxyalprazolam Glucuronide [periplasm] | several | - | - | -
ALPZ_AOH_GLCt2pp: Glucuronate transport in via proton symport Alpha-Hydroxyalprazolam Glucuronide, periplasmatic | Alpha-Hydroxyalprazolam Glucuronide [periplasm] + H+ [periplasm] → Alpha-Hydroxyalprazolam Glucuronide [cytosol] + H+ [cytosol] | several | - | - | -
ALPZ_AOHtepp: beta-glucuronidase reaction product export Alpha-Hydroxyalprazolam, periplasmatic | Alpha-Hydroxyalprazolam [cytosol] → Alpha-Hydroxyalprazolam [periplasm] | several | - | - | -
ALPZ_AOHtex: Alpha-Hydroxyalprazolam diffusion extracellular to periplasm | Alpha-Hydroxyalprazolam [extracellular space] ⇌ Alpha-Hydroxyalprazolam [periplasm] | several | - | - | -
AM14_GLCtex: Desmethylalfentanil Glucuronide (AM14 Glucuronide) diffusion extracellular to periplasm | Desmethylalfentanil Glucuronide (AM14 Glucuronide) [extracellular space] ⇌ Desmethylalfentanil Glucuronide (AM14 Glucuronide) [periplasm] | several | - | - | -
AM14_GLCt2pp: Glucuronate transport in via proton symport Desmethylalfentanil Glucuronide (AM14 Glucuronide), periplasmatic | Desmethylalfentanil Glucuronide (AM14 Glucuronide) [periplasm] + H+ [periplasm] → Desmethylalfentanil Glucuronide (AM14 Glucuronide) [cytosol] + H+ [cytosol] | several | - | - | -
AM14tepp: beta-glucuronidase reaction product export Desmethylalfentanil (AM14), periplasmatic | Desmethylalfentanil (AM14) [cytosol] → Desmethylalfentanil (AM14) [periplasm] | several | - | - | -
AM14tex: Desmethylalfentanil (AM14) diffusion extracellular to periplasm | Desmethylalfentanil (AM14) [extracellular space] ⇌ Desmethylalfentanil (AM14) [periplasm] | several | - | - | -
AM1CCStepp: beta-glucuronidase reaction product export AM1c (cyclosporine), periplasmatic | AM1c (cyclosporine) [cytosol] → AM1c (cyclosporine) [periplasm] | several | - | - | -
AM1CCStex: AM1c (cyclosporine) diffusion extracellular to periplasm | AM1c (cyclosporine) [extracellular space] ⇌ AM1c (cyclosporine) [periplasm] | several | - | - | -
AM1CGLCtex: AM1c-glucuronide (cyclosporine) diffusion extracellular to periplasm | AM1c-glucuronide (cyclosporine) [extracellular space] ⇌ AM1c-glucuronide (cyclosporine) [periplasm] | several | - | - | -
AM1CGLCt2pp: Glucuronate transport in via proton symport AM1c-glucuronide (cyclosporine), periplasmatic | AM1c-glucuronide (cyclosporine) [periplasm] + H+ [periplasm] → AM1c-glucuronide (cyclosporine) [cytosol] + H+ [cytosol] | several | - | - | -
AM5_GLCtex: N-(4-Hydroxyphenyl)Propanamide Glucuronide (AM5 Glucuronide) diffusion extracellular to periplasm | N-(4-Hydroxyphenyl)Propanamide Glucuronide (AM5 Glucuronide) [extracellular space] ⇌ N-(4-Hydroxyphenyl)Propanamide Glucuronide (AM5 Glucuronide) [periplasm] | several | - | - | -
AM5_GLCt2pp: Glucuronate transport in via proton symport N-(4-Hydroxyphenyl)Propanamide Glucuronide (AM5 Glucuronide), periplasmatic | N-(4-Hydroxyphenyl)Propanamide Glucuronide (AM5 Glucuronide) [periplasm] + H+ [periplasm] → N-(4-Hydroxyphenyl)Propanamide Glucuronide (AM5 Glucuronide) [cytosol] + H+ [cytosol] | several | - | - | -
AM5tepp: beta-glucuronidase reaction product export N-(4-Hydroxyphenyl)Propanamide (AM5), periplasmatic | N-(4-Hydroxyphenyl)Propanamide (AM5) [cytosol] → N-(4-Hydroxyphenyl)Propanamide (AM5) [periplasm] | several | - | - | -
AM5tex: N-(4-Hydroxyphenyl)Propanamide (AM5) diffusion extracellular to periplasm | N-(4-Hydroxyphenyl)Propanamide (AM5) [extracellular space] ⇌ N-(4-Hydroxyphenyl)Propanamide (AM5) [periplasm] | several | - | - | -
AM6_GLCtex: Desmethylnoralfentanil Glucuronide (AM6 Glucuronide) diffusion extracellular to periplasm | Desmethylnoralfentanil Glucuronide (AM6 Glucuronide) [extracellular space] ⇌ Desmethylnoralfentanil Glucuronide (AM6 Glucuronide) [periplasm] | several | - | - | -
AM6_GLCt2pp: Glucuronate transport in via proton symport Desmethylnoralfentanil Glucuronide (AM6 Glucuronide), periplasmatic | Desmethylnoralfentanil Glucuronide (AM6 Glucuronide) [periplasm] + H+ [periplasm] → Desmethylnoralfentanil Glucuronide (AM6 Glucuronide) [cytosol] + H+ [cytosol] | several | - | - | -
AM6tepp: beta-glucuronidase reaction product export Desmethylnoralfentanil (AM6), periplasmatic | Desmethylnoralfentanil (AM6) [cytosol] → Desmethylnoralfentanil (AM6) [periplasm] | several | - | - | -
AM6tex: Desmethylnoralfentanil (AM6) diffusion extracellular to periplasm | Desmethylnoralfentanil (AM6) [extracellular space] ⇌ Desmethylnoralfentanil (AM6) [periplasm] | several | - | - | -
AMIO_C_GLCtex: Carboxylamiodarone Glucuronide (M19) diffusion extracellular to periplasm | Carboxylamiodarone Glucuronide (M19) [extracellular space] ⇌ Carboxylamiodarone Glucuronide (M19) [periplasm] | several | - | - | -
AMIO_C_GLCt2pp: Glucuronate transport in via proton symport Carboxylamiodarone Glucuronide (M19), periplasmatic | Carboxylamiodarone Glucuronide (M19) [periplasm] + H+ [periplasm] → Carboxylamiodarone Glucuronide (M19) [cytosol] + H+ [cytosol] | several | - | - | -
AMIO_Ctepp: beta-glucuronidase reaction product export Carboxylamiodarone (M12), periplasmatic | Carboxylamiodarone (M12) [cytosol] → Carboxylamiodarone (M12) [periplasm] | several | - | - | -
AMIO_Ctex: Carboxylamiodarone (M12) diffusion extracellular to periplasm | Carboxylamiodarone (M12) [extracellular space] ⇌ Carboxylamiodarone (M12) [periplasm] | several | - | - | -
AMIO_GLCtex: Amiodarone Glucuronide (M16) diffusion extracellular to periplasm | Amiodarone Glucuronide (M16) [extracellular space] ⇌ Amiodarone Glucuronide (M16) [periplasm] | several | - | - | -
AMIO_GLCt2pp: Glucuronate transport in via proton symport Amiodarone Glucuronide (M16), periplasmatic | Amiodarone Glucuronide (M16) [periplasm] + H+ [periplasm] → Amiodarone Glucuronide (M16) [cytosol] + H+ [cytosol] | several | - | - | -
AMIOtepp: beta-glucuronidase reaction product export Amiodarone, periplasmatic | Amiodarone [cytosol] → Amiodarone [periplasm] | several | - | - | -
AMIOtex: Amiodarone diffusion extracellular to periplasm | Amiodarone [extracellular space] ⇌ Amiodarone [periplasm] | several | - | - | -
AMNTD_M6_GLCtex: Amantadine M6 Glucuronide diffusion extracellular to periplasm | Amantadine M6 Glucuronide [extracellular space] ⇌ Amantadine M6 Glucuronide [periplasm] | several | - | - | -
AMNTD_M6_GLCt2pp: Glucuronate transport in via proton symport Amantadine M6 Glucuronide, periplasmatic | Amantadine M6 Glucuronide [periplasm] + H+ [periplasm] → Amantadine M6 Glucuronide [cytosol] + H+ [cytosol] | several | - | - | -
AMNTD_M6tepp: beta-glucuronidase reaction product export Oxidation Product Of M3 M6, periplasmatic | Oxidation Product Of M3 M6 [cytosol] → Oxidation Product Of M3 M6 [periplasm] | several | - | - | -
AMNTD_M6tex: Oxidation Product Of M3 M6 diffusion extracellular to periplasm | Oxidation Product Of M3 M6 [extracellular space] ⇌ Oxidation Product Of M3 M6 [periplasm] | several | - | - | -
AMN_B_GLY_GLCtex: 4-Aminobenzoylglycine Glucuronide diffusion extracellular to periplasm | 4-Aminobenzoylglycine Glucuronide [extracellular space] ⇌ 4-Aminobenzoylglycine Glucuronide [periplasm] | several | - | - | -
AMN_B_GLY_GLCt2pp: Glucuronate transport in via proton symport 4-Aminobenzoylglycine Glucuronide, periplasmatic | 4-Aminobenzoylglycine Glucuronide [periplasm] + H+ [periplasm] → 4-Aminobenzoylglycine Glucuronide [cytosol] + H+ [cytosol] | several | - | - | -
AMN_B_GLYtepp: beta-glucuronidase reaction product export 4-Aminobenzoylglycine, periplasmatic | 4-Aminobenzoylglycine [cytosol] → 4-Aminobenzoylglycine [periplasm] | several | - | - | -
AMN_B_GLYtex: 4-Aminobenzoylglycine diffusion extracellular to periplasm | 4-Aminobenzoylglycine [extracellular space] ⇌ 4-Aminobenzoylglycine [periplasm] | several | - | - | -
ANZPtex: 7-Amino Nitrozepam diffusion extracellular to periplasm | 7-Amino Nitrozepam [extracellular space] ⇌ 7-Amino Nitrozepam [periplasm] | several | - | - | -
ARAB_Ltex: L-arabinose diffusion extracellular to periplasm | L-arabinose [extracellular space] ⇌ L-arabinose [periplasm] | several | - | - | -
ARBabcpp: L-arabinose transport via ABC system, periplasmatic | L-arabinose [periplasm] + ATP [cytosol] + H2O [cytosol] → ADP [cytosol] + L-arabinose [cytosol] + H+ [cytosol] + phosphate [cytosol] | several | 3.6.3.17 | - | -
ARBt2rpp: L-arabinose transport via proton symport, periplasmatic | L-arabinose [periplasm] + H+ [periplasm] ⇌ L-arabinose [cytosol] + H+ [cytosol] | several | - | - | -
ARBTtex: Arbutin diffusion extracellular to periplasm | Arbutin [extracellular space] ⇌ Arbutin [periplasm] | several | - | - | -
ARBTptspp: arbutin transport via PEP:Pyr PTS, periplasmatic | Arbutin [periplasm] + Phosphoenolpyruvate [cytosol] → Arbutin 6-phosphate [cytosol] + Pyruvate [cytosol] | several | - | - | -
ARG_Ltex: L-arginine diffusion extracellular to periplasm | L-arginine [extracellular space] ⇌ L-arginine [periplasm] | several | - | - | -
r1667pp: Y+Lat2 Utilized Transport, periplasmatic | L-arginine [periplasm] + Ornithine [cytosol] ⇌ L-arginine [cytosol] + Ornithine [periplasm] | several | - | - | -
ORNabcpp: ornithine transport via ABC system, periplasmatic | ATP [cytosol] + H2O [cytosol] + Ornithine [periplasm] → ADP [cytosol] + H+ [cytosol] + Ornithine [cytosol] + phosphate [cytosol] | several | 3.6.3.21 | - | -
ORNtex: Ornithine diffusion extracellular to periplasm | Ornithine [extracellular space] ⇌ Ornithine [periplasm] | several | - | - | -
ASN_Ltex: L-asparagine diffusion extracellular to periplasm | L-asparagine [extracellular space] ⇌ L-asparagine [periplasm] | several | - | - | -
ASNt2rpp: L-asparagine reversible transport via proton symport, periplasmatic | L-asparagine [periplasm] + H+ [periplasm] ⇌ L-asparagine [cytosol] + H+ [cytosol] | several | - | - | -
ASP_Ltex: L-aspartate diffusion extracellular to periplasm | L-aspartate [extracellular space] ⇌ L-aspartate [periplasm] | several | - | - | -
ASPabcpp: L-aspartate transport via ABC system, periplasmatic | L-aspartate [periplasm] + ATP [cytosol] + H2O [cytosol] → ADP [cytosol] + L-aspartate [cytosol] + H+ [cytosol] + phosphate [cytosol] | several | 3.6.3.21 | - | -
ASPt2_2ipp: Aspartate transport via proton symport (2 H) irreversible, periplasmatic | L-aspartate [periplasm] + 2 H+ [periplasm] → L-aspartate [cytosol] + 2 H+ [cytosol] | several | - | - | -
ASPt2_3pp: L-asparate transport via proton symport (3 H), periplasmatic | L-aspartate [periplasm] + 3 H+ [periplasm] → L-aspartate [cytosol] + 3 H+ [cytosol] | several | - | - | -
ATVACIDtepp: beta-glucuronidase reaction product export atorvastatin-acid, periplasmatic | atorvastatin-acid [cytosol] → atorvastatin-acid [periplasm] | several | - | - | -
ATVACIDtex: atorvastatin-acid diffusion extracellular to periplasm | atorvastatin-acid [extracellular space] ⇌ atorvastatin-acid [periplasm] | several | - | - | -
ATVACYLGLUCtex: atorvastatin-acyl-glucuronide / G2 diffusion extracellular to periplasm | atorvastatin-acyl-glucuronide / G2 [extracellular space] ⇌ atorvastatin-acyl-glucuronide / G2 [periplasm] | several | - | - | -
ATVACYLGLUCt2pp: Glucuronate transport in via proton symport atorvastatin-acyl-glucuronide / G2, periplasmatic | atorvastatin-acyl-glucuronide / G2 [periplasm] + H+ [periplasm] → atorvastatin-acyl-glucuronide / G2 [cytosol] + H+ [cytosol] | several | - | - | -
ATVETHGLUCtex: atorvastatin-ether-glucuronide -G1 diffusion extracellular to periplasm | atorvastatin-ether-glucuronide -G1 [extracellular space] ⇌ atorvastatin-ether-glucuronide -G1 [periplasm] | several | - | - | -
ATVETHGLUCt2pp: Glucuronate transport in via proton symport atorvastatin-ether-glucuronide -G1, periplasmatic | atorvastatin-ether-glucuronide -G1 [periplasm] + H+ [periplasm] → atorvastatin-ether-glucuronide -G1 [cytosol] + H+ [cytosol] | several | - | - | -
ATVLACGLUCtex: atorvastatin-lactone-ether-glucuronide / G3 diffusion extracellular to periplasm | atorvastatin-lactone-ether-glucuronide / G3 [extracellular space] ⇌ atorvastatin-lactone-ether-glucuronide / G3 [periplasm] | several | - | - | -
ATVLACGLUCt2pp: Glucuronate transport in via proton symport atorvastatin-lactone-ether-glucuronide / G3, periplasmatic | atorvastatin-lactone-ether-glucuronide / G3 [periplasm] + H+ [periplasm] → atorvastatin-lactone-ether-glucuronide / G3 [cytosol] + H+ [cytosol] | several | - | - | -
ATVLACtepp: beta-glucuronidase reaction product export atorvastatin-lactone, periplasmatic | atorvastatin-lactone [cytosol] → atorvastatin-lactone [periplasm] | several | - | - | -
ATVLACtex: atorvastatin-lactone diffusion extracellular to periplasm | atorvastatin-lactone [extracellular space] ⇌ atorvastatin-lactone [periplasm] | several | - | - | -
BHPM_GLCtex: Bis-(P-Hydroxy-Phenyl)-Pyridyl-2-Methane Glucuronide diffusion extracellular to periplasm | Bis-(P-Hydroxy-Phenyl)-Pyridyl-2-Methane Glucuronide [extracellular space] ⇌ Bis-(P-Hydroxy-Phenyl)-Pyridyl-2-Methane Glucuronide [periplasm] | several | - | - | -
BHPM_GLCt2pp: Glucuronate transport in via proton symport Bis-(P-Hydroxy-Phenyl)-Pyridyl-2-Methane Glucuronide, periplasmatic | Bis-(P-Hydroxy-Phenyl)-Pyridyl-2-Methane Glucuronide [periplasm] + H+ [periplasm] → Bis-(P-Hydroxy-Phenyl)-Pyridyl-2-Methane Glucuronide [cytosol] + H+ [cytosol] | several | - | - | -
BHPMtepp: beta-glucuronidase reaction product export (Bis-(P-Hydroxyphenyl)-Pyridyl-2-Methane, periplasmatic | (Bis-(P-Hydroxyphenyl)-Pyridyl-2-Methane [cytosol] → (Bis-(P-Hydroxyphenyl)-Pyridyl-2-Methane [periplasm] | several | - | - | -
BHPMtex: (Bis-(P-Hydroxyphenyl)-Pyridyl-2-Methane diffusion extracellular to periplasm | (Bis-(P-Hydroxyphenyl)-Pyridyl-2-Methane [extracellular space] ⇌ (Bis-(P-Hydroxyphenyl)-Pyridyl-2-Methane [periplasm] | several | - | - | -
BILR_355tepp: beta-glucuronidase reaction product export BILR 355, periplasmatic | BILR 355 [cytosol] → BILR 355 [periplasm] | several | - | - | -
BILR_355tex: BILR 355 diffusion extracellular to periplasm | BILR 355 [extracellular space] ⇌ BILR 355 [periplasm] | several | - | - | -
BILR_M10tex: BILR M10 diffusion extracellular to periplasm | BILR M10 [extracellular space] ⇌ BILR M10 [periplasm] | several | - | - | -
BILR_M10t2pp: Glucuronate transport in via proton symport BILR M10, periplasmatic | BILR M10 [periplasm] + H+ [periplasm] → BILR M10 [cytosol] + H+ [cytosol] | several | - | - | -
BILR_M12tex: BILR M12 diffusion extracellular to periplasm | BILR M12 [extracellular space] ⇌ BILR M12 [periplasm] | several | - | - | -
BILR_M12t2pp: Glucuronate transport in via proton symport BILR M12, periplasmatic | BILR M12 [periplasm] + H+ [periplasm] → BILR M12 [cytosol] + H+ [cytosol] | several | - | - | -
BILR_M14tepp: beta-glucuronidase reaction product export BILR M14, periplasmatic | BILR M14 [cytosol] → BILR M14 [periplasm] | several | - | - | -
BILR_M14tex: BILR M14 diffusion extracellular to periplasm | BILR M14 [extracellular space] ⇌ BILR M14 [periplasm] | several | - | - | -
BILR_M15tex: BILR M15 diffusion extracellular to periplasm | BILR M15 [extracellular space] ⇌ BILR M15 [periplasm] | several | - | - | -
BILR_M15t2pp: Glucuronate transport in via proton symport BILR M15, periplasmatic | BILR M15 [periplasm] + H+ [periplasm] → BILR M15 [cytosol] + H+ [cytosol] | several | - | - | -
BILR_M16tex: BILR M16 diffusion extracellular to periplasm | BILR M16 [extracellular space] ⇌ BILR M16 [periplasm] | several | - | - | -
BILR_M16t2pp: Glucuronate transport in via proton symport BILR M16, periplasmatic | BILR M16 [periplasm] + H+ [periplasm] → BILR M16 [cytosol] + H+ [cytosol] | several | - | - | -
BILR_M7tepp: beta-glucuronidase reaction product export BILR M7, periplasmatic | BILR M7 [cytosol] → BILR M7 [periplasm] | several | - | - | -
BILR_M7tex: BILR M7 diffusion extracellular to periplasm | BILR M7 [extracellular space] ⇌ BILR M7 [periplasm] | several | - | - | -
BSN_GLCtex: Bosentan Glucuronide diffusion extracellular to periplasm | Bosentan Glucuronide [extracellular space] ⇌ Bosentan Glucuronide [periplasm] | several | - | - | -
BSN_GLCt2pp: Glucuronate transport in via proton symport Bosentan Glucuronide, periplasmatic | Bosentan Glucuronide [periplasm] + H+ [periplasm] → Bosentan Glucuronide [cytosol] + H+ [cytosol] | several | - | - | -
BSNtepp: beta-glucuronidase reaction product export Bosentan, periplasmatic | Bosentan [cytosol] → Bosentan [periplasm] | several | - | - | -
BSNtex: Bosentan diffusion extracellular to periplasm | Bosentan [extracellular space] ⇌ Bosentan [periplasm] | several | - | - | -
BTNtex: Biotin diffusion extracellular to periplasm | Biotin [extracellular space] ⇌ Biotin [periplasm] | several | - | - | -
BTNT5rpp: Biotin uptake via permease (reversible), periplasmatic | Biotin [periplasm] ⇌ Biotin [cytosol] | several | - | - | -
BUTSO3tex: butanesulfonate diffusion extracellular to periplasm | butanesulfonate [extracellular space] ⇌ butanesulfonate [periplasm] | several | - | - | -
BUTSO3abcpp: butanesulfonate transport via ABC system, periplasmatic | ATP [cytosol] + butanesulfonate [periplasm] + H2O [cytosol] → ADP [cytosol] + butanesulfonate [cytosol] + H+ [cytosol] + phosphate [cytosol] | several | - | - | -
BZAMt2rpp: Benzamide transport via proton symport, periplasm | Benzamide [periplasm] + H+ [periplasm] ⇌ Benzamide [cytosol] + H+ [cytosol] | several | - | - | -
BZ_GLCtex: Benzoic Acid Glucuronide diffusion extracellular to periplasm | Benzoic Acid Glucuronide [extracellular space] ⇌ Benzoic Acid Glucuronide [periplasm] | several | - | - | -
BZ_GLCt2pp: Glucuronate transport in via proton symport Benzoic Acid Glucuronide, periplasmatic | Benzoic Acid Glucuronide [periplasm] + H+ [periplasm] → Benzoic Acid Glucuronide [cytosol] + H+ [cytosol] | several | - | - | -
BZtepp: beta-glucuronidase reaction product export Benzoate, periplasmatic | benzoate [cytosol] → benzoate [periplasm] | several | - | - | -
BZtex: benzoate diffusion extracellular to periplasm | benzoate [extracellular space] ⇌ benzoate [periplasm] | several | - | - | -
C02528tex: chenodeoxycholate diffusion extracellular to periplasm | chenodeoxycholate [extracellular space] ⇌ chenodeoxycholate [periplasm] | several | - | - | -
BIACt2pp: Bile acid transport, chenodeoxycholate, periplasmatic | chenodeoxycholate [periplasm] + H+ [periplasm] ⇌ chenodeoxycholate [cytosol] + H+ [cytosol] | several | - | - | -
CA2tex: calcium(2+) diffusion extracellular to periplasm | calcium(2+) [extracellular space] ⇌ calcium(2+) [periplasm] | several | 3.6.3.8 | - | -
CAt4ipp: Calcium transport via proton antiport, irreversible, periplasmatic | calcium(2+) [periplasm] + H+ [cytosol] → calcium(2+) [cytosol] + H+ [periplasm] | several | - | - | -
CARIBUPGLU_Stex: S-carboxy ibuprofen glucuronide diffusion extracellular to periplasm | S-carboxy ibuprofen glucuronide [extracellular space] ⇌ S-carboxy ibuprofen glucuronide [periplasm] | several | - | - | -
CARIBUPGLU_St2pp: Glucuronate transport in via proton symport (in),S-carboxy ibuprofen glucuronide, periplasmatic | S-carboxy ibuprofen glucuronide [periplasm] + H+ [periplasm] → S-carboxy ibuprofen glucuronide [cytosol] + H+ [cytosol] | several | - | - | -
CARIBUP_Stepp: beta-glucuronidase reaction product export,S-carboxy ibuprofen, periplasmatic | S-carboxy ibuprofen [cytosol] → S-carboxy ibuprofen [periplasm] | several | - | - | -
CARIBUP_Stex: S-carboxy ibuprofen diffusion extracellular to periplasm | S-carboxy ibuprofen [extracellular space] ⇌ S-carboxy ibuprofen [periplasm] | several | - | - | -
CBL1tex: Cob(I)alamin diffusion extracellular to periplasm | Cob(I)alamin [extracellular space] ⇌ Cob(I)alamin [periplasm] | several | - | - | -
CBL1abcpp: Cob(1)alamin transport via ABC system, periplasmatic | ATP [cytosol] + Cob(I)alamin [periplasm] + H2O [cytosol] → ADP [cytosol] + Cob(I)alamin [cytosol] + H+ [cytosol] + phosphate [cytosol] | several | 3.6.3.33 | - | -
CBl1tepp: Cobalamin secretion, periplasmatic | Cob(I)alamin [cytosol] → Cob(I)alamin [periplasm] | several | - | - | -
CBL2tex: Cob(II)alamin diffusion extracellular to periplasm | Cob(II)alamin [extracellular space] ⇌ Cob(II)alamin [periplasm] | several | - | - | -
CBL2abcpp: Cob(II)alamin transport via ABC system, periplasmatic | ATP [cytosol] + Cob(II)alamin [periplasm] + H2O [cytosol] → ADP [cytosol] + Cob(II)alamin [cytosol] + H+ [cytosol] + phosphate [cytosol] | several | - | - | -
CBZ_GLCtex: Carbamazepine Glucuronide diffusion extracellular to periplasm | Carbamazepine Glucuronide [extracellular space] ⇌ Carbamazepine Glucuronide [periplasm] | several | - | - | -
CBZ_GLCt2pp: Glucuronate transport in via proton symport Carbamazepine Glucuronide, periplasmatic | Carbamazepine Glucuronide [periplasm] + H+ [periplasm] → Carbamazepine Glucuronide [cytosol] + H+ [cytosol] | several | - | - | -
CBZtepp: beta-glucuronidase reaction product export Carbamazepine, periplasmatic | Carbamazepine [cytosol] → Carbamazepine [periplasm] | several | - | - | -
CBZtex: Carbamazepine diffusion extracellular to periplasm | Carbamazepine [extracellular space] ⇌ Carbamazepine [periplasm] | several | - | - | -
CD2abc1pp: cadmium transport out via ABC system, periplasmatic | ATP [cytosol] + Cadmium [cytosol] + H2O [cytosol] → ADP [cytosol] + Cadmium [periplasm] + H+ [cytosol] + phosphate [cytosol] | several | - | - | -
CD2tex: Cadmium diffusion extracellular to periplasm | Cadmium [extracellular space] ⇌ Cadmium [periplasm] | several | - | - | -
CD6168_GLCtex: CD6168 Glucuronide diffusion extracellular to periplasm | CD6168 Glucuronide [extracellular space] ⇌ CD6168 Glucuronide [periplasm] | several | - | - | -
CD6168_GLCt2pp: Glucuronate transport in via proton symport CD6168 Glucuronide, periplasmatic | CD6168 Glucuronide [periplasm] + H+ [periplasm] → CD6168 Glucuronide [cytosol] + H+ [cytosol] | several | - | - | -
CD6168tepp: beta-glucuronidase reaction product export CD6168, periplasmatic | CD6168 [cytosol] → CD6168 [periplasm] | several | - | - | -
CD6168tex: CD6168 diffusion extracellular to periplasm | CD6168 [extracellular space] ⇌ CD6168 [periplasm] | several | - | - | -
CGLYtex: L-cysteinylglycine diffusion extracellular to periplasm | L-cysteinylglycine [extracellular space] ⇌ L-cysteinylglycine [periplasm] | several | - | - | -
CGLYabcpp: L-cysteinylglycine transport via ABC system, periplasmatic | ATP [cytosol] + L-cysteinylglycine [periplasm] + H2O [cytosol] → ADP [cytosol] + L-cysteinylglycine [cytosol] + H+ [cytosol] + phosphate [cytosol] | several | - | - | -
CHLPHNCL_GLCtex: Chloramphenicol 3-Glucuronide diffusion extracellular to periplasm | Chloramphenicol 3-Glucuronide [extracellular space] ⇌ Chloramphenicol 3-Glucuronide [periplasm] | several | - | - | -
CHLPHNCL_GLCt2pp: Glucuronate transport in via proton symport Chloramphenicol 3-Glucuronide, periplasmatic | Chloramphenicol 3-Glucuronide [periplasm] + H+ [periplasm] → Chloramphenicol 3-Glucuronide [cytosol] + H+ [cytosol] | several | - | - | -
CHLPHNCLtepp: beta-glucuronidase reaction product export Chloramphenicol, periplasmatic | Chloramphenicol [cytosol] → Chloramphenicol [periplasm] | several | - | - | -
CHLPHNCLtex: Chloramphenicol diffusion extracellular to periplasm | Chloramphenicol [extracellular space] ⇌ Chloramphenicol [periplasm] | several | - | - | -
CHOLATEtex: Cholate diffusion extracellular to periplasm | Cholate [extracellular space] ⇌ Cholate [periplasm] | several | - | - | -
BIACt1pp: Bile acid transport, cholate, periplasmatic | Cholate [periplasm] + H+ [periplasm] ⇌ Cholate [cytosol] + H+ [cytosol] | several | - | - | -
CHOLtex: Choline diffusion extracellular to periplasm | Choline [extracellular space] ⇌ Choline [periplasm] | several | - | - | -
CHLt2rpp: choline transport via proton symport, reversible, periplasmatic | Choline [periplasm] + H+ [periplasm] ⇌ Choline [cytosol] + H+ [cytosol] | several | - | - | -
CITtex: Citrate diffusion extracellular to periplasm | Citrate [extracellular space] ⇌ Citrate [periplasm] | several | - | - | -
CITt7pp: Citrate transport via succinate antiport, periplasmatic | Citrate [periplasm] + Succinate [cytosol] ⇌ Citrate [cytosol] + Succinate [periplasm] | several | - | - | -
SUCCt2_2pp: succinate transport via proton symport (2 H), periplasmatic | 2 H+ [periplasm] + Succinate [periplasm] → 2 H+ [cytosol] + Succinate [cytosol] | several | - | - | -
SUCCtpp: Succinate transport via diffusion, periplasmatic | Succinate [cytosol] ⇌ Succinate [periplasm] | several | - | - | -
SUCCt2_3pp: Succintate transport via proton symport (3 H), periplasmatic | 3 H+ [periplasm] + Succinate [periplasm] → 3 H+ [cytosol] + Succinate [cytosol] | several | - | - | -
SUCCtex: Succinate diffusion extracellular to periplasm | Succinate [extracellular space] ⇌ Succinate [periplasm] | several | - | - | -
FEDCabcpp: iron (III) dicitrate transport via ABC system, periplasmatic | ATP [cytosol] + 2 Citrate [periplasm] + Fe3+ [periplasm] + H2O [cytosol] → ADP [cytosol] + 2 Citrate [cytosol] + Fe3+ [cytosol] + H+ [cytosol] + phosphate [cytosol] | several | - | - | -
CLCXB_C_GLCtex: Carboxycelecoxib Glucuronide diffusion extracellular to periplasm | Carboxycelecoxib Glucuronide [extracellular space] ⇌ Carboxycelecoxib Glucuronide [periplasm] | several | - | - | -
CLCXB_C_GLCt2pp: Glucuronate transport in via proton symport Carboxycelecoxib Glucuronide, periplasmatic | Carboxycelecoxib Glucuronide [periplasm] + H+ [periplasm] → Carboxycelecoxib Glucuronide [cytosol] + H+ [cytosol] | several | - | - | -
CLCXB_Ctepp: beta-glucuronidase reaction product export Carboxycelecoxib, periplasmatic | Carboxycelecoxib [cytosol] → Carboxycelecoxib [periplasm] | several | - | - | -
CLCXB_Ctex: Carboxycelecoxib diffusion extracellular to periplasm | Carboxycelecoxib [extracellular space] ⇌ Carboxycelecoxib [periplasm] | several | - | - | -
CLCXB_GLCtex: Celecoxib Glucuronide diffusion extracellular to periplasm | Celecoxib Glucuronide [extracellular space] ⇌ Celecoxib Glucuronide [periplasm] | several | - | - | -
CLCXB_GLCt2pp: Glucuronate transport in via proton symport Celecoxib Glucuronide, periplasmatic | Celecoxib Glucuronide [periplasm] + H+ [periplasm] → Celecoxib Glucuronide [cytosol] + H+ [cytosol] | several | - | - | -
CLCXBtepp: beta-glucuronidase reaction product export Celecoxib, periplasmatic | Celecoxib [cytosol] → Celecoxib [periplasm] | several | - | - | -
CLCXBtex: Celecoxib diffusion extracellular to periplasm | Celecoxib [extracellular space] ⇌ Celecoxib [periplasm] | several | - | - | -
CLOBI_Ctepp: beta-glucuronidase reaction product export Clopidogrel Carboxylic Acid, periplasmatic | Clopidogrel Carboxylic Acid [cytosol] → Clopidogrel Carboxylic Acid [periplasm] | several | - | - | -
CLOBI_Ctex: Clopidogrel Carboxylic Acid diffusion extracellular to periplasm | Clopidogrel Carboxylic Acid [extracellular space] ⇌ Clopidogrel Carboxylic Acid [periplasm] | several | - | - | -
CLOBI_GLCtex: Clopidogrel Acyl-Beta-D-Glucuronide diffusion extracellular to periplasm | Clopidogrel Acyl-Beta-D-Glucuronide [extracellular space] ⇌ Clopidogrel Acyl-Beta-D-Glucuronide [periplasm] | several | - | - | -
CLOBI_GLCt2pp: Glucuronate transport in via proton symport Clopidogrel Acyl-Beta-D-Glucuronide, periplasmatic | Clopidogrel Acyl-Beta-D-Glucuronide [periplasm] + H+ [periplasm] → Clopidogrel Acyl-Beta-D-Glucuronide [cytosol] + H+ [cytosol] | several | - | - | -
CLtex: Chloride diffusion extracellular to periplasm | Chloride [extracellular space] ⇌ Chloride [periplasm] | several | - | - | -
r2137pp: Major Facilitator(MFS) TCDB:2.A.1.14.6, periplasmatic | Chloride [periplasm] ⇌ Chloride [cytosol] | several | - | - | -
CO2tex: carbon dioxide diffusion extracellular to periplasm | CO2 [extracellular space] ⇌ CO2 [periplasm] | several | - | - | -
CO2tpp: CO2 Transporter via Diffusion, periplasmatic | CO2 [periplasm] ⇌ CO2 [cytosol] | several | - | - | -
COBALT2tex: Co2+ diffusion extracellular to periplasm | Co2+ [extracellular space] ⇌ Co2+ [periplasm] | several | - | - | -
COBALTt5pp: cobalt transport in/out via permease (no H+), periplasmatic | Co2+ [cytosol] ⇌ Co2+ [periplasm] | several | - | - | -
CRNtex: L-Carnitine diffusion extracellular to periplasm | L-Carnitine [extracellular space] ⇌ L-Carnitine [periplasm] | several | - | - | -
CRNt7pp: Carnitine/butyrobetaine antiporter, periplasmatic | L-Carnitine [periplasm] + gamma-butyrobetaine [cytosol] ⇌ L-Carnitine [cytosol] + gamma-butyrobetaine [periplasm] | several | - | - | -
GBBTNtex: gamma-butyrobetaine diffusion extracellular to periplasm | gamma-butyrobetaine [extracellular space] ⇌ gamma-butyrobetaine [periplasm] | several | - | - | -
CRVSM1tepp: beta-glucuronidase reaction product export cerivastatin-M1, periplasmatic | cerivastatin-M1 [cytosol] → cerivastatin-M1 [periplasm] | several | - | - | -
CRVSM1tex: cerivastatin-M1 diffusion extracellular to periplasm | cerivastatin-M1 [extracellular space] ⇌ cerivastatin-M1 [periplasm] | several | - | - | -
CRVSM23tepp: beta-glucuronidase reaction product export cerivastatin-M23, periplasmatic | cerivastatin-M23 [cytosol] → cerivastatin-M23 [periplasm] | several | - | - | -
CRVSM23tex: cerivastatin-M23 diffusion extracellular to periplasm | cerivastatin-M23 [extracellular space] ⇌ cerivastatin-M23 [periplasm] | several | - | - | -
CSNtex: cytosine diffusion extracellular to periplasm | cytosine [extracellular space] ⇌ cytosine [periplasm] | several | - | - | -
CSNt2pp: cytosine transport in via proton symport, periplasmatic | cytosine [periplasm] + H+ [periplasm] → cytosine [cytosol] + H+ [cytosol] | several | - | - | -
CTBTtex: crotonobetaine diffusion extracellular to periplasm | crotonobetaine [extracellular space] ⇌ crotonobetaine [periplasm] | several | - | - | -
CTBTtpp: Crotonobetaine transport, periplasmatic | crotonobetaine [cytosol] → crotonobetaine [periplasm] | several | - | - | -
CU2tex: Cu2+ diffusion extracellular to periplasm | Cu2+ [extracellular space] ⇌ Cu2+ [periplasm] | several | - | - | -
Cuabcpp: Copper transport via ABC system, periplasmatic | ATP [cytosol] + Cu2+ [periplasm] + H2O [cytosol] → ADP [cytosol] + Cu2+ [cytosol] + H+ [cytosol] + phosphate [cytosol] | several | - | - | -
Cut1pp: Copper export via ATPase, periplasmatic | ATP [cytosol] + Cu2+ [cytosol] + H2O [cytosol] → ADP [cytosol] + Cu2+ [periplasm] + H+ [cytosol] + phosphate [cytosol] | several | - | - | -
CVM1GLUCtex: cerivastatin-M1-glucuronide diffusion extracellular to periplasm | cerivastatin-M1-glucuronide [extracellular space] ⇌ cerivastatin-M1-glucuronide [periplasm] | several | - | - | -
CVM1GLUCt2pp: Glucuronate transport in via proton symport cerivastatin-M1-glucuronide, periplasmatic | cerivastatin-M1-glucuronide [periplasm] + H+ [periplasm] → cerivastatin-M1-glucuronide [cytosol] + H+ [cytosol] | several | - | - | -
CVM23GLUCtex: cerivastatin-M23-glucuronide diffusion extracellular to periplasm | cerivastatin-M23-glucuronide [extracellular space] ⇌ cerivastatin-M23-glucuronide [periplasm] | several | - | - | -
CVM23GLUCt2pp: Glucuronate transport in via proton symport cerivastatin-M23-glucuronide, periplasmatic | cerivastatin-M23-glucuronide [periplasm] + H+ [periplasm] → cerivastatin-M23-glucuronide [cytosol] + H+ [cytosol] | several | - | - | -